Metabolic pathways - Alpha proteobacterium HIMB5 (part 3 of 5)
KEGG pathway apm01100
Organism: Alpha proteobacterium HIMB5 (Prokaryotes > Bacteria > Alphaproteobacteria > unclassified Pelagibacteraceae)
The steps and any description are KEGG's general ones. This genome's genes are matched to them by orthology.
Only part of this genome's gene assignments is listed here.

C5 isoprenoid biosynthesis, non-mevalonate pathway (module M00096, partly present)
Step 4: 4-(Cytidine 5'-diphospho)-2-C-methyl-D-erythritol <=> 2-Phospho-4-(cytidine 5'-diphospho)-2-C-methyl-D-erythritol. 4-(Cytidine 5'-diphospho)-2-C-methyl-D-erythritol + ATP <=> 2-Phospho-4-(cytidine 5'-diphospho)-2-C-methyl-D-erythritol + ADP (R05634, EC 2.7.1.148). Catalysed by 4-diphosphocytidyl-2-C-methyl-D-erythritol kinase: HIMB5_00001460.
Step 5: 2-Phospho-4-(cytidine 5'-diphospho)-2-C-methyl-D-erythritol <=> 2-C-Methyl-D-erythritol 2,4-cyclodiphosphate. 2-Phospho-4-(cytidine 5'-diphospho)-2-C-methyl-D-erythritol <=> 2-C-Methyl-D-erythritol 2,4-cyclodiphosphate + CMP (R05637, EC 4.6.1.12). Catalysed by 2-C-methyl-D-erythritol 4-phosphate cytidylyltransferase / 2-C-methyl-D-erythritol 2,4-cyclodiphosphate synthase: HIMB5_00005940.
Step 6: 2-C-Methyl-D-erythritol 2,4-cyclodiphosphate <=> 1-Hydroxy-2-methyl-2-butenyl 4-diphosphate. 2-C-Methyl-D-erythritol 2,4-cyclodiphosphate + 2 Reduced ferredoxin <=> 1-Hydroxy-2-methyl-2-butenyl 4-diphosphate + H2O + 2 Oxidized ferredoxin (R08689, EC 1.17.7.1). Catalysed by (E)-4-hydroxy-3-methylbut-2-enyl-diphosphate synthase: HIMB5_00011440. Alternatively: 1-Hydroxy-2-methyl-2-butenyl 4-diphosphate + H2O + Oxidized flavodoxin <=> 2-C-Methyl-D-erythritol 2,4-cyclodiphosphate + Reduced flavodoxin (R10859, EC 1.17.7.3). Catalysed by (E)-4-hydroxy-3-methylbut-2-enyl-diphosphate synthase: HIMB5_00011440.
Step 7: 1-Hydroxy-2-methyl-2-butenyl 4-diphosphate <=> Isopentenyl diphosphate. 1-Hydroxy-2-methyl-2-butenyl 4-diphosphate + 2 Reduced ferredoxin + 2 H+ <=> Isopentenyl diphosphate + 2 Oxidized ferredoxin + H2O (R05884, EC 1.17.7.4). Catalysed by 4-hydroxy-3-methylbut-2-en-1-yl diphosphate reductase: HIMB5_00001270.
Step 8: Isopentenyl diphosphate <=> Dimethylallyl diphosphate. Reaction R01123.

Pimeloyl-ACP biosynthesis, BioC-BioH pathway, malonyl-ACP => pimeloyl-ACP (module M00572, partly present)
Step 1: Malonyl-[acyl-carrier protein] <=> Malonyl-[acp] methyl ester. Reaction R09543.
Step 2: Malonyl-[acp] methyl ester <=> 3-Ketoglutaryl-[acp] methyl ester. Malonyl-[acp] methyl ester + Malonyl-[acyl-carrier protein] <=> 3-Ketoglutaryl-[acp] methyl ester + CO2 + Acyl-carrier protein (R10115, EC 2.3.1.41). Catalysed by 3-oxoacyl-[acyl-carrier-protein] synthase I: HIMB5_00013210.
Step 3: 3-Ketoglutaryl-[acp] methyl ester <=> 3-Hydroxyglutaryl-[acp] methyl ester. 3-Ketoglutaryl-[acp] methyl ester + NADPH + H+ <=> 3-Hydroxyglutaryl-[acp] methyl ester + NADP+ (R10116, EC 1.1.1.100). Catalysed by 3-oxoacyl-[acyl-carrier protein] reductase: HIMB5_00002900.
Step 4: 3-Hydroxyglutaryl-[acp] methyl ester <=> Enoylglutaryl-[acp] methyl ester. 3-Hydroxyglutaryl-[acp] methyl ester <=> Enoylglutaryl-[acp] methyl ester + H2O (R10117, EC 4.2.1.59). Catalysed by 3-hydroxyacyl-[acyl-carrier-protein] dehydratase: HIMB5_00005720.
Step 5: Enoylglutaryl-[acp] methyl ester <=> Glutaryl-[acp] methyl ester. Enoylglutaryl-[acp] methyl ester + NADPH + H+ <=> Glutaryl-[acp] methyl ester + NADP+ (R10118, EC 1.3.1.10). Catalysed by enoyl-[acyl-carrier protein] reductase I: HIMB5_00013220.
Step 6: Glutaryl-[acp] methyl ester <=> 3-Ketopimeloyl-[acp] methyl ester. Glutaryl-[acp] methyl ester + Malonyl-[acyl-carrier protein] <=> 3-Ketopimeloyl-[acp] methyl ester + CO2 + Acyl-carrier protein (R10119, EC 2.3.1.41). Catalysed by 3-oxoacyl-[acyl-carrier-protein] synthase I: HIMB5_00013210.
Step 7: 3-Ketopimeloyl-[acp] methyl ester <=> 3-Hydroxypimeloyl-[acp] methyl ester. 3-Ketopimeloyl-[acp] methyl ester + NADPH + H+ <=> 3-Hydroxypimeloyl-[acp] methyl ester + NADP+ (R10120, EC 1.1.1.100). Catalysed by 3-oxoacyl-[acyl-carrier protein] reductase: HIMB5_00002900.
Step 8: 3-Hydroxypimeloyl-[acp] methyl ester <=> Enoylpimeloyl-[acp] methyl ester. 3-Hydroxypimeloyl-[acp] methyl ester <=> Enoylpimeloyl-[acp] methyl ester + H2O (R10121, EC 4.2.1.59). Catalysed by 3-hydroxyacyl-[acyl-carrier-protein] dehydratase: HIMB5_00005720.
Step 9: Enoylpimeloyl-[acp] methyl ester <=> Pimeloyl-[acyl-carrier protein] methyl ester. Enoylpimeloyl-[acp] methyl ester + NADPH + H+ <=> Pimeloyl-[acyl-carrier protein] methyl ester + NADP+ (R10122, EC 1.3.1.10). Catalysed by enoyl-[acyl-carrier protein] reductase I: HIMB5_00013220.
Step 10: Pimeloyl-[acyl-carrier protein] methyl ester <=> Pimeloyl-[acyl-carrier protein]. Reaction R09725.

Gluconeogenesis, oxaloacetate => fructose-6P (module M00003, partly present)
Step 1: Oxaloacetate <=> Phosphoenolpyruvate. Reaction R00431 or R00726 or R00341.
Step 2: Phosphoenolpyruvate <=> 2-Phospho-D-glycerate. 2-Phospho-D-glycerate <=> Phosphoenolpyruvate + H2O (R00658, EC 4.2.1.11). Catalysed by enolase 1/2/3: HIMB5_00005880.
Step 3: 2-Phospho-D-glycerate <=> 3-Phospho-D-glycerate (R01518, EC 5.4.2.11). Catalysed by 2,3-bisphosphoglycerate-dependent phosphoglycerate mutase: HIMB5_00000630.
Step 4: 3-Phospho-D-glycerate <=> 3-Phospho-D-glyceroyl phosphate. Reaction R01512 (HIMB5_00010730), as in step 2 of module M00165.
Step 5: 3-Phospho-D-glyceroyl phosphate <=> D-Glyceraldehyde 3-phosphate. Reaction R01061 (HIMB5_00010720), as in step 3 of module M00165.
Step 6: D-Glyceraldehyde 3-phosphate <=> Glycerone phosphate. Reaction R01015 (HIMB5_00005840), as in step 4 of module M00165.
Step 7: Glycerone phosphate + D-Glyceraldehyde 3-phosphate <=> D-Fructose 1,6-bisphosphate. Reaction R01068 (HIMB5_00010740), as in step 5 of module M00165.
Step 8: D-Fructose 1,6-bisphosphate <=> D-Fructose 6-phosphate. Reaction R00762 (HIMB5_00006680), as in step 6 of module M00165.

Pentose phosphate pathway (Pentose phosphate cycle) (module M00004, partly present)
Step 1: beta-D-Glucose 6-phosphate <=> D-Glucono-1,5-lactone 6-phosphate. Reaction R02736 or R10907.
Step 2: D-Glucono-1,5-lactone 6-phosphate <=> 6-Phospho-D-gluconate. Reaction R02035.
Step 3: 6-Phospho-D-gluconate <=> D-Ribulose 5-phosphate. Reaction R01528 or R10221.
Step 4: D-Ribulose 5-phosphate <=> D-Xylulose 5-phosphate. Reaction R01529 (HIMB5_00013990), as in step 4 of module M00007.
Step 5: From the product of step 3: D-Ribulose 5-phosphate <=> D-Ribose 5-phosphate. Reaction R01056 (HIMB5_00007070), as in step 5 of module M00007.
Step 6: D-Ribose 5-phosphate + D-Xylulose 5-phosphate <=> Sedoheptulose 7-phosphate + D-Glyceraldehyde 3-phosphate. Reaction R01641 (HIMB5_00010710), as in step 3 of module M00007.
Step 7: Sedoheptulose 7-phosphate + D-Glyceraldehyde 3-phosphate <=> D-Erythrose 4-phosphate + D-Fructose 6-phosphate. Reaction R08575 (HIMB5_00010810), as in step 2 of module M00007.
Step 8: D-Erythrose 4-phosphate + D-Xylulose 5-phosphate <=> D-Fructose 6-phosphate + D-Glyceraldehyde 3-phosphate. Reaction R01067 (HIMB5_00010710), as in step 1 of module M00007.
Step 9: D-Fructose 6-phosphate <=> alpha-D-Glucose 6-phosphate. alpha-D-Glucose 6-phosphate <=> D-Fructose 6-phosphate (R13199, EC 5.3.1.9). Catalysed by glucose-6-phosphate isomerase: HIMB5_00000990.
Step 10: alpha-D-Glucose 6-phosphate <=> beta-D-Glucose 6-phosphate (R02739, EC 5.3.1.9). Catalysed by glucose-6-phosphate isomerase: HIMB5_00000990.

Methionine biosynthesis, aspartate => homoserine => methionine (module M00017, partly present)
Step 1: L-Aspartate <=> 4-Phospho-L-aspartate. Reaction R00480 (HIMB5_00011450), as in step 1 of module M00016.
Step 2: 4-Phospho-L-aspartate <=> L-Aspartate 4-semialdehyde. Reaction R02291 (HIMB5_00000100), as in step 2 of module M00016.
Step 3: L-Aspartate 4-semialdehyde <=> L-Homoserine. Reaction R01773 (HIMB5_00006830), as in step 3 of module M00018. Alternatively: Reaction R01775 (HIMB5_00006830), as in step 3 of module M00018.
Step 4: L-Homoserine <=> O-Succinyl-L-homoserine. Succinyl-CoA + L-Homoserine <=> CoA + O-Succinyl-L-homoserine (R01777, EC 2.3.1.46). Catalysed by homoserine O-acetyltransferase/O-succinyltransferase: HIMB5_00000400.
Step 5: O-Succinyl-L-homoserine <=> L-Cystathionine. Reaction R03260.
Step 6: From the product of step 3: L-Homoserine <=> O-Phospho-L-homoserine. Reaction R01771 (HIMB5_00001260), as in step 4 of module M00018.
Step 7: O-Phospho-L-homoserine <=> L-Cystathionine. Reaction R13363.
Step 8: L-Cystathionine <=> L-Homocysteine. L-Cystathionine + H2O <=> L-Homocysteine + Ammonia + Pyruvate (R01286, EC 4.4.1.13). Catalysed by cysteine-S-conjugate beta-lyase: HIMB5_00004890.
Step 9: L-Homocysteine <=> L-Methionine. Reaction R00946 or R04405.

Shikimate pathway, phosphoenolpyruvate + erythrose-4P => chorismate (module M00022, partly present)
Step 1: Phosphoenolpyruvate + D-Erythrose 4-phosphate <=> 2-Dehydro-3-deoxy-D-arabino-heptonate 7-phosphate. Phosphoenolpyruvate + D-Erythrose 4-phosphate + H2O <=> 2-Dehydro-3-deoxy-D-arabino-heptonate 7-phosphate + Orthophosphate (R01826, EC 2.5.1.54). Catalysed by 3-deoxy-7-phosphoheptulonate synthase: HIMB5_00008080; 3-deoxy-7-phosphoheptulonate synthase: HIMB5_00011150.
Step 2: 2-Dehydro-3-deoxy-D-arabino-heptonate 7-phosphate <=> 3-Dehydroquinate. 2-Dehydro-3-deoxy-D-arabino-heptonate 7-phosphate <=> 3-Dehydroquinate + Orthophosphate (R03083, EC 4.2.3.4). Catalysed by 3-dehydroquinate synthase: HIMB5_00012540.
Step 3: 3-Dehydroquinate <=> 3-Dehydroshikimate. 3-Dehydroquinate <=> 3-Dehydroshikimate + H2O (R03084, EC 4.2.1.10). Catalysed by 3-dehydroquinate dehydratase II: HIMB5_00003110.
Step 4: 3-Dehydroshikimate <=> Shikimate. Reaction R02413.
Step 5: Shikimate <=> Shikimate 3-phosphate. ATP + Shikimate <=> ADP + Shikimate 3-phosphate (R02412, EC 2.7.1.71). Catalysed by shikimate kinase: HIMB5_00012530.
Step 6: Shikimate 3-phosphate <=> 5-O-(1-Carboxyvinyl)-3-phosphoshikimate. Phosphoenolpyruvate + Shikimate 3-phosphate <=> Orthophosphate + 5-O-(1-Carboxyvinyl)-3-phosphoshikimate (R03460, EC 2.5.1.19). Catalysed by 3-phosphoshikimate 1-carboxyvinyltransferase: HIMB5_00011660.
Step 7: 5-O-(1-Carboxyvinyl)-3-phosphoshikimate <=> Chorismate. 5-O-(1-Carboxyvinyl)-3-phosphoshikimate <=> Chorismate + Orthophosphate (R01714, EC 4.2.3.5). Catalysed by chorismate synthase: HIMB5_00010420.

De novo pyrimidine biosynthesis, glutamine (+ PRPP) => UMP (module M00051, partly present)
Step 1: L-Glutamine <=> Carbamoyl phosphate. 2 ATP + L-Glutamine + HCO3- + H2O <=> 2 ADP + Orthophosphate + L-Glutamate + Carbamoyl phosphate (R00575, EC 6.3.5.5). Catalysed by carbamoyl-phosphate synthase large subunit: HIMB5_00001770; carbamoyl-phosphate synthase small subunit: HIMB5_00001780.
Step 2: Carbamoyl phosphate <=> N-Carbamoyl-L-aspartate. Carbamoyl phosphate + L-Aspartate <=> Orthophosphate + N-Carbamoyl-L-aspartate (R01397, EC 2.1.3.2). Catalysed by aspartate carbamoyltransferase catalytic subunit: HIMB5_00007360.
Step 3: N-Carbamoyl-L-aspartate <=> (S)-Dihydroorotate. (S)-Dihydroorotate + H2O <=> N-Carbamoyl-L-aspartate (R01993, EC 3.5.2.3). Catalysed by dihydroorotase: HIMB5_00002150, HIMB5_00007370.
Step 4: (S)-Dihydroorotate <=> Orotate. (S)-Dihydroorotate + Quinone <=> Orotate + Hydroquinone (R01868, EC 1.3.5.2). Catalysed by dihydroorotate dehydrogenase: HIMB5_00000480.
Step 5: Orotate + 5-Phospho-alpha-D-ribose 1-diphosphate <=> Orotidine 5'-phosphate. Orotidine 5'-phosphate + Diphosphate <=> Orotate + 5-Phospho-alpha-D-ribose 1-diphosphate (R01870, EC 2.4.2.10). Catalysed by orotate phosphoribosyltransferase: HIMB5_00007150.
Step 6: Orotidine 5'-phosphate <=> UMP. Orotidine 5'-phosphate <=> UMP + CO2 (R00965, EC 4.1.1.23). Catalysed by orotidine-5'-phosphate decarboxylase: HIMB5_00011700.

Ubiquinone biosynthesis, prokaryotes, chorismate (+ polyprenyl-PP) => ubiquinol (module M00117, partly present)
Step 1: Chorismate <=> 4-Hydroxybenzoate. Reaction R01302.
Step 2: 4-Hydroxybenzoate + all-trans-Polyprenyl diphosphate <=> 4-Hydroxy-3-polyprenylbenzoate. all-trans-Polyprenyl diphosphate + 4-Hydroxybenzoate <=> 4-Hydroxy-3-polyprenylbenzoate + Diphosphate (R05000, EC 2.5.1.39). Catalysed by 4-hydroxybenzoate polyprenyltransferase: HIMB5_00001080.
Step 3: 4-Hydroxy-3-polyprenylbenzoate <=> 2-Polyprenylphenol. Reaction R04985.
Step 4: 2-Polyprenylphenol <=> 2-Polyprenyl-6-hydroxyphenol. Reaction R08768.
Step 5: 2-Polyprenyl-6-hydroxyphenol <=> 2-Polyprenyl-6-methoxyphenol. 2-Polyprenyl-6-hydroxyphenol + S-Adenosyl-L-methionine <=> 2-Polyprenyl-6-methoxyphenol + S-Adenosyl-L-homocysteine (R08769, EC 2.1.1.222). Catalysed by 2-polyprenyl-6-hydroxyphenyl methylase / 3-demethylubiquinone-9 3-methyltransferase: HIMB5_00011460.
Step 6: 2-Polyprenyl-6-methoxyphenol <=> 2-Methoxy-6-all-trans-polyprenyl-1,4-benzoquinol. 2-Polyprenyl-6-methoxyphenol + Oxygen <=> 2-Methoxy-6-all-trans-polyprenyl-1,4-benzoquinol + H2O (R12658, EC 1.14.13.-). Catalysed by 2-octaprenyl-6-methoxyphenol hydroxylase: HIMB5_00013930.
Step 7: 2-Methoxy-6-all-trans-polyprenyl-1,4-benzoquinol <=> 5-Methoxy-2-methyl-3-(all-trans-polyprenyl)benzene-1,4-diol. S-Adenosyl-L-methionine + 2-Methoxy-6-all-trans-polyprenyl-1,4-benzoquinol <=> S-Adenosyl-L-homocysteine + 5-Methoxy-2-methyl-3-(all-trans-polyprenyl)benzene-1,4-diol (R09737, EC 2.1.1.201). Catalysed by demethylmenaquinone methyltransferase / 2-methoxy-6-polyprenyl-1,4-benzoquinol methylase: HIMB5_00013100.
Step 8: 5-Methoxy-2-methyl-3-(all-trans-polyprenyl)benzene-1,4-diol <=> 3-Demethylubiquinol. 5-Methoxy-2-methyl-3-(all-trans-polyprenyl)benzene-1,4-diol + Reduced acceptor + Oxygen <=> 3-Demethylubiquinol + Acceptor + H2O (R12067, EC 1.14.99.60). Catalysed by 3-demethoxyubiquinol 3-hydroxylase: HIMB5_00012970.
Step 9: 3-Demethylubiquinol <=> Ubiquinol. S-Adenosyl-L-methionine + 3-Demethylubiquinol <=> S-Adenosyl-L-homocysteine + Ubiquinol (R12657, EC 2.1.1.64). Catalysed by 2-polyprenyl-6-hydroxyphenyl methylase / 3-demethylubiquinone-9 3-methyltransferase: HIMB5_00011460.

Pyrimidine deoxyribonucleotide biosynthesis, UDP => dTTP (module M00938, partly present)
Step 1: UDP <=> dUDP. Reaction R02018 (HIMB5_00003060, HIMB5_00004360, HIMB5_00004370), as in step 7 of module M00053.
Step 2: dUDP <=> dUTP. Reaction R02331 (HIMB5_00003000), as in step 8 of module M00053.
Step 3: dUTP <=> dUMP. dUTP + H2O <=> dUMP + Diphosphate (R02100, EC 3.6.1.23). Catalysed by dUTP diphosphatase: HIMB5_00013130.
Step 4: dUMP <=> dTMP. 5,10-Methylenetetrahydrofolate + dUMP + NADPH + H+ <=> Tetrahydrofolate + dTMP + NADP+ (R06613, EC 2.1.1.148). Catalysed by thymidylate synthase (FAD): HIMB5_00010310.
Step 5: dTMP <=> dTDP. Reaction R02094.
Step 6: dTDP <=> dTTP. ATP + dTDP <=> ADP + dTTP (R02093, EC 2.7.4.6). Catalysed by nucleoside-diphosphate kinase: HIMB5_00003000.

Pyrimidine ribonucleotide biosynthesis, UMP => UDP/UTP,CDP/CTP (module M00052, partly present)
Step 1: UMP <=> UDP. Reaction R00158.
Step 2: UDP <=> UTP. ATP + UDP <=> ADP + UTP (R00156, EC 2.7.4.6). Catalysed by nucleoside-diphosphate kinase: HIMB5_00003000.
Step 3: UTP <=> CTP. ATP + UTP + Ammonia <=> ADP + Orthophosphate + CTP (R00571, EC 6.3.4.2). Catalysed by CTP synthase: HIMB5_00005860. Alternatively: ATP + UTP + L-Glutamine + H2O <=> ADP + Orthophosphate + CTP + L-Glutamate (R00573, EC 6.3.4.2). Catalysed by CTP synthase: HIMB5_00005860.
Step 4: CTP <=> CDP. ATP + CDP <=> ADP + CTP (R00570, EC 2.7.4.6). Catalysed by nucleoside-diphosphate kinase: HIMB5_00003000.

NAD biosynthesis, aspartate => quinolinate => NAD (module M00115, partly present)
Step 1: L-Aspartate <=> Iminoaspartate. Reaction R00481 or R07410 or R07407.
Step 2: Iminoaspartate <=> Quinolinate. Quinolinate + 2 H2O + Orthophosphate <=> Iminoaspartate + Glycerone phosphate (R04292, EC 2.5.1.72). Catalysed by quinolinate synthase: HIMB5_00010340.
Step 3: Quinolinate <=> Nicotinate D-ribonucleotide. Nicotinate D-ribonucleotide + Diphosphate + CO2 <=> Quinolinate + 5-Phospho-alpha-D-ribose 1-diphosphate (R03348, EC 2.4.2.19). Catalysed by nicotinate-nucleotide pyrophosphorylase (carboxylating): HIMB5_00010350.
Step 4: Nicotinate D-ribonucleotide <=> Deamino-NAD+. ATP + Nicotinate D-ribonucleotide <=> Diphosphate + Deamino-NAD+ (R03005, EC 2.7.7.18). Catalysed by nicotinate-nucleotide adenylyltransferase: HIMB5_00000320.
Step 5: Deamino-NAD+ <=> NAD+. ATP + Deamino-NAD+ + Ammonia <=> AMP + Diphosphate + NAD+ (R00189, EC 6.3.1.5). Catalysed by NAD+ synthase: HIMB5_00008070.

Pyridoxal phosphate biosynthesis, erythrose-4P => pyridoxal-P (module M00124, partly present)
Step 1: D-Erythrose 4-phosphate <=> 4-Phospho-D-erythronate. Reaction R01825.
Step 2: 4-Phospho-D-erythronate <=> 2-Oxo-3-hydroxy-4-phosphobutanoate. Reaction R04210.
Step 3: 2-Oxo-3-hydroxy-4-phosphobutanoate <=> O-Phospho-4-hydroxy-L-threonine. Reaction R05085.
Step 4: O-Phospho-4-hydroxy-L-threonine <=> 2-Amino-3-oxo-4-phosphonooxybutyrate. O-Phospho-4-hydroxy-L-threonine + NAD+ <=> 2-Amino-3-oxo-4-phosphonooxybutyrate + NADH + H+ (R05681, EC 1.1.1.262). Catalysed by 4-hydroxythreonine-4-phosphate dehydrogenase: HIMB5_00002940.
Step 5: 2-Amino-3-oxo-4-phosphonooxybutyrate <=> 3-Amino-2-oxopropyl phosphate. 2-Amino-3-oxo-4-phosphonooxybutyrate <=> 3-Amino-2-oxopropyl phosphate + CO2 (R07406, EC 1.1.1.262). Catalysed by 4-hydroxythreonine-4-phosphate dehydrogenase: HIMB5_00002940.
Step 6: 3-Amino-2-oxopropyl phosphate <=> Pyridoxine phosphate. 3-Amino-2-oxopropyl phosphate + 1-Deoxy-D-xylulose 5-phosphate <=> Pyridoxine phosphate + Orthophosphate + 2 H2O (R05838, EC 2.6.99.2). Catalysed by pyridoxine 5-phosphate synthase: HIMB5_00007140.
Step 7: Pyridoxine phosphate <=> Pyridoxal phosphate. Pyridoxine phosphate + Oxygen <=> Hydrogen peroxide + Pyridoxal phosphate (R00278, EC 1.4.3.5). Catalysed by pyridoxamine 5'-phosphate oxidase: HIMB5_00004270, HIMB5_00010410.

Betaine degradation, bacteria, betaine => pyruvate (module M00975, partly present)
Step 1: Betaine <=> N,N-Dimethylglycine. Reaction R13016.
Step 2: N,N-Dimethylglycine <=> Sarcosine. N,N-Dimethylglycine + Tetrahydrofolate + Electron-transferring flavoprotein <=> Sarcosine + 5,10-Methylenetetrahydrofolate + Reduced electron-transferring flavoprotein (R01565, EC 1.5.8.4). Catalysed by dimethylglycine dehydrogenase: HIMB5_00008670, HIMB5_00008920.
Step 3: Sarcosine <=> Glycine. Sarcosine + H2O + Oxygen <=> Glycine + Formaldehyde + Hydrogen peroxide (R00610, EC 1.5.3.1). Catalysed by sarcosine oxidase, subunit alpha: HIMB5_00007240; sarcosine oxidase, subunit beta: HIMB5_00007220; sarcosine oxidase, subunit delta: HIMB5_00007230; sarcosine oxidase, subunit gamma: HIMB5_00007250. Alternatively: Sarcosine + Tetrahydrofolate + Oxygen <=> Glycine + 5,10-Methylenetetrahydrofolate + Hydrogen peroxide (R12967, EC 1.5.3.24). Catalysed by sarcosine oxidase, subunit alpha: HIMB5_00007240; sarcosine oxidase, subunit beta: HIMB5_00007220; sarcosine oxidase, subunit delta: HIMB5_00007230; sarcosine oxidase, subunit gamma: HIMB5_00007250.
Step 4: Glycine <=> L-Serine. Reaction R00945 (HIMB5_00007060), as in step 1 of module M00140.
Step 5: L-Serine <=> Pyruvate. Reaction R00220.

Phenylalanine biosynthesis, chorismate => phenylpyruvate => phenylalanine (module M00024, partly present)
Step 1: Chorismate <=> Prephenate (R01715, EC 5.4.99.5). Catalysed by chorismate mutase: HIMB5_00006900.
Step 2: Prephenate <=> Phenylpyruvate. Prephenate <=> Phenylpyruvate + H2O + CO2 (R01373, EC 4.2.1.51, 4.2.1.91). Catalysed by cyclohexadienyl dehydratase: HIMB5_00007260; prephenate dehydratase: HIMB5_00011550.
Step 3: Phenylpyruvate <=> L-Phenylalanine. L-Phenylalanine + 2-Oxoglutarate <=> Phenylpyruvate + L-Glutamate (R00694, EC 2.6.1.1, 2.6.1.9). Catalysed by aspartate aminotransferase: HIMB5_00001730, HIMB5_00014430; histidinol-phosphate aminotransferase: HIMB5_00000410.

CMP-KDO biosynthesis, ribulose-5P => CMP-KDO (module M00063, partly present)
Step 1: D-Ribulose 5-phosphate <=> D-Arabinose 5-phosphate. D-Arabinose 5-phosphate <=> D-Ribulose 5-phosphate (R01530, EC 5.3.1.13). Catalysed by arabinose-5-phosphate isomerase: HIMB5_00011630.
Step 2: D-Arabinose 5-phosphate <=> 3-Deoxy-D-manno-octulosonate 8-phosphate. 3-Deoxy-D-manno-octulosonate 8-phosphate + Orthophosphate <=> Phosphoenolpyruvate + D-Arabinose 5-phosphate + H2O (R03254, EC 2.5.1.55). Catalysed by 2-dehydro-3-deoxyphosphooctonate aldolase (KDO 8-P synthase): HIMB5_00005870.
Step 3: 3-Deoxy-D-manno-octulosonate 8-phosphate <=> 3-Deoxy-D-manno-octulosonate. Reaction R03350.
Step 4: 3-Deoxy-D-manno-octulosonate <=> CMP-3-deoxy-D-manno-octulosonate. CTP + 3-Deoxy-D-manno-octulosonate <=> Diphosphate + CMP-3-deoxy-D-manno-octulosonate (R03351, EC 2.7.7.38). Catalysed by 3-deoxy-manno-octulosonate cytidylyltransferase (CMP-KDO synthetase): HIMB5_00011560.

Pantothenate biosynthesis, valine/L-aspartate => pantothenate (module M00119, partly present)
Step 1: L-Valine <=> 3-Methyl-2-oxobutanoic acid. Reaction R01214 (HIMB5_00001670), as in step 5 of module M00019.
Step 2: 3-Methyl-2-oxobutanoic acid <=> 2-Dehydropantoate. 5,10-Methylenetetrahydrofolate + 3-Methyl-2-oxobutanoic acid + H2O <=> Tetrahydrofolate + 2-Dehydropantoate (R01226, EC 2.1.2.11). Catalysed by 3-methyl-2-oxobutanoate hydroxymethyltransferase: HIMB5_00002450.
Step 3: 2-Dehydropantoate <=> (R)-Pantoate. Reaction R02472.
Step 4: New starting compound: L-Aspartate <=> beta-Alanine. Reaction R00489.
Step 5: (R)-Pantoate + beta-Alanine <=> Pantothenate. ATP + (R)-Pantoate + beta-Alanine <=> AMP + Diphosphate + Pantothenate (R02473, EC 6.3.2.1). Catalysed by pantoate--beta-alanine ligase: HIMB5_00007430.

Isoleucine biosynthesis, pyruvate => 2-oxobutanoate (module M00535, partly present)
Step 1: Pyruvate <=> (R)-2-Methylmalate. Reaction R07399.
Step 2: (R)-2-Methylmalate <=> 2-Methylmaleate. (R)-2-Methylmalate <=> 2-Methylmaleate + H2O (R03896, EC 4.2.1.35). Catalysed by 3-isopropylmalate/(R)-2-methylmalate dehydratase large subunit: HIMB5_00000030; 3-isopropylmalate/(R)-2-methylmalate dehydratase small subunit: HIMB5_00000040.
Step 3: 2-Methylmaleate <=> D-erythro-3-Methylmalate. 2-Methylmaleate + H2O <=> D-erythro-3-Methylmalate (R03898, EC 4.2.1.35). Catalysed by 3-isopropylmalate/(R)-2-methylmalate dehydratase large subunit: HIMB5_00000030; 3-isopropylmalate/(R)-2-methylmalate dehydratase small subunit: HIMB5_00000040.
Step 4: D-erythro-3-Methylmalate <=> 2-Oxobutanoate. 2-Oxobutanoate + CO2 + NADH + H+ <=> D-erythro-3-Methylmalate + NAD+ (R00994, EC 1.1.1.85). Catalysed by 3-isopropylmalate dehydrogenase: HIMB5_00000050.

Fatty acid biosynthesis, initiation (module M00082, partly present)
Step 1: Acetyl-CoA <=> Malonyl-CoA. ATP + Acetyl-CoA + HCO3- <=> ADP + Orthophosphate + Malonyl-CoA (R00742, EC 6.4.1.2). Catalysed by acetyl-CoA carboxylase, biotin carboxylase subunit: HIMB5_00003090; acetyl-CoA carboxylase carboxyl transferase subunit alpha: HIMB5_00011500; acetyl-CoA carboxylase carboxyl transferase subunit beta: HIMB5_00011740; acetyl-CoA carboxylase biotin carboxyl carrier protein: HIMB5_00003100.
Step 2: Malonyl-CoA <=> Malonyl-[acyl-carrier protein]. Malonyl-CoA + Acyl-carrier protein <=> CoA + Malonyl-[acyl-carrier protein] (R01626, EC 2.3.1.39). Catalysed by [acyl-carrier-protein] S-malonyltransferase: HIMB5_00002890.
Step 3: From the substrate of step 1: Acetyl-CoA <=> Acetyl-[acyl-carrier protein]. Reaction R01624.
Step 4: Acetyl-[acyl-carrier protein] + Malonyl-[acyl-carrier protein] <=> Acetoacetyl-[acp]. Reaction R04355 (HIMB5_00013210), as in step 1 of module M00083.

Dimethylsulfoniopropionate (DMSP) degradation, demethylation pathway, DMSP => methanethiol (module M00990, partly present)
Step 1: S,S-Dimethyl-beta-propiothetin <=> 3-(Methylthio)propanoate. S,S-Dimethyl-beta-propiothetin + Tetrahydrofolate <=> 3-(Methylthio)propanoate + 5-Methyltetrahydrofolate (R10333, EC 2.1.1.269). Catalysed by dimethylsulfoniopropionate demethylase: HIMB5_00000090.
Step 2: 3-(Methylthio)propanoate <=> 3-(Methylthio)propanoyl-CoA. ATP + 3-(Methylthio)propanoate + CoA <=> AMP + Diphosphate + 3-(Methylthio)propanoyl-CoA (R10820, EC 6.2.1.44). Catalysed by 3-(methylthio)propionyl---CoA ligase: HIMB5_00000070.
Step 3: 3-(Methylthio)propanoyl-CoA <=> 3-(Methylthio)acryloyl-CoA. 3-(Methylthio)propanoyl-CoA + Acceptor <=> 3-(Methylthio)acryloyl-CoA + Reduced acceptor (R11130, EC 1.3.99.41). Catalysed by 3-(methylsulfanyl)propanoyl-CoA dehydrogenase: HIMB5_00000060.
Step 4: 3-(Methylthio)acryloyl-CoA <=> Methanethiol + Acetaldehyde. Reaction R10936.

UDP-MurNAc biosynthesis, anhMurNAc => UDP-MurNAc (module M00996, partly present)
Step 1: 1,6-Anhydro-N-acetyl-beta-muramate <=> N-Acetylmuramic acid 6-phosphate. ATP + 1,6-Anhydro-N-acetyl-beta-muramate + H2O <=> ADP + N-Acetylmuramic acid 6-phosphate (R12755, EC 2.7.1.170). Catalysed by anhydro-N-acetylmuramic acid kinase: HIMB5_00003190.
Step 2: N-Acetylmuramic acid 6-phosphate <=> N-Acetylmuramate. Reaction R11785.
Step 3: N-Acetylmuramate <=> N-Acetylmuramic acid alpha-1-phosphate. N-Acetylmuramate + ATP <=> N-Acetylmuramic acid alpha-1-phosphate + ADP (R11024, EC 2.7.1.221). Catalysed by N-acetylmuramate 1-kinase: HIMB5_00000610.
Step 4: N-Acetylmuramic acid alpha-1-phosphate <=> UDP-N-acetylmuramate. N-Acetylmuramic acid alpha-1-phosphate + UTP <=> UDP-N-acetylmuramate + Diphosphate (R11025, EC 2.7.7.99). Catalysed by N-acetyl-alpha-D-muramate 1-phosphate uridylyltransferase: HIMB5_00000620.

C10-C20 isoprenoid biosynthesis, bacteria (module M00364, partly present)
Step 1: Dimethylallyl diphosphate + Isopentenyl diphosphate <=> Geranyl diphosphate. Dimethylallyl diphosphate + Isopentenyl diphosphate <=> Diphosphate + Geranyl diphosphate (R01658, EC 2.5.1.1). Catalysed by farnesyl diphosphate synthase: HIMB5_00010440.
Step 2: Geranyl diphosphate + Isopentenyl diphosphate <=> trans,trans-Farnesyl diphosphate. Geranyl diphosphate + Isopentenyl diphosphate <=> Diphosphate + trans,trans-Farnesyl diphosphate (R02003, EC 2.5.1.10). Catalysed by farnesyl diphosphate synthase: HIMB5_00010440.
Step 3: trans,trans-Farnesyl diphosphate + Isopentenyl diphosphate <=> Geranylgeranyl diphosphate. Reaction R02061.

Methionine degradation (module M00035, partly present)
Step 1: L-Methionine <=> S-Adenosyl-L-methionine. Orthophosphate + Diphosphate + S-Adenosyl-L-methionine <=> ATP + L-Methionine + H2O (R00177, EC 2.5.1.6). Catalysed by S-adenosylmethionine synthetase: HIMB5_00013310.
Step 2: S-Adenosyl-L-methionine <=> S-Adenosyl-L-homocysteine. Reaction R04858.
Step 3: S-Adenosyl-L-homocysteine <=> L-Homocysteine. S-Adenosyl-L-homocysteine + H2O <=> Adenosine + L-Homocysteine (R00192, EC 3.13.2.1). Catalysed by adenosylhomocysteinase: HIMB5_00000590.
Step 4: L-Serine + L-Homocysteine <=> L-Cystathionine. Reaction R01290.

UDP-Glc biosynthesis, Glc => UDP-Glc (module M00549, partly present)
Step 1: alpha-D-Glucose <=> alpha-D-Glucose 6-phosphate. Reaction R01786 or R02189.
Step 2: alpha-D-Glucose 6-phosphate <=> D-Glucose 1-phosphate. D-Glucose 1-phosphate <=> alpha-D-Glucose 6-phosphate (R00959, EC 5.4.2.2). Catalysed by phosphomannomutase / phosphoglucomutase: HIMB5_00004350.
Step 3: D-Glucose 1-phosphate <=> UDP-glucose. UTP + D-Glucose 1-phosphate <=> Diphosphate + UDP-glucose (R00289, EC 2.7.7.9). Catalysed by UTP--glucose-1-phosphate uridylyltransferase: HIMB5_00007420.

Zeaxanthin biosynthesis, lycopene => beta-carotene => zeaxanthin (module M01045, partly present)
Step 1: Lycopene <=> gamma-Carotene (R05341, EC 5.5.1.19). Catalysed by lycopene beta-cyclase: HIMB5_00001290.
Step 2: gamma-Carotene <=> beta-Carotene (R03824, EC 5.5.1.19). Catalysed by lycopene beta-cyclase: HIMB5_00001290.
Step 3: beta-Carotene => beta-Cryptoxanthin. Reaction R07558.
Step 4: beta-Cryptoxanthin => Zeaxanthin. Reaction R07559.

Further reactions
  (S)-3-Hydroxyhexadecanoyl-CoA <=> 3-Oxopalmitoyl-CoA. (S)-3-Hydroxyhexadecanoyl-CoA + NAD+ <=> 3-Oxopalmitoyl-CoA + NADH + H+ (R04737, EC 1.1.1.35). Catalysed by 3-hydroxyacyl-CoA dehydrogenase: HIMB5_00009720.
